Path2Models BMID000000141730: Porphyrin and chlorophyll metabolism
Organism: Glaciecola nitratireducens (strain JCM 12485 / KCTC 12276 / FR1064)
22 reactions and 31 genes.
The model assigns no subsystems; reactions are grouped by the KEGG pathway of their KEGG reaction, so a group may be only a fragment of its pathway. Arrows are two-way because the pipeline did not curate directions.

reaction | equation | compartment | EC | gene rule | PMID
MNXR55622_i: protoheme IX farnesyltransferase | H2O + heme b + Farnesyl diphosphate ⇌ diphosphate(3-) + ferroheme o | intracellular | 2.5.1.- | GNIT_3560 or MetaCyc_GJU2_3560_MONOMER | -
MNXR2936_i: R07412 | ferroheme o ⇌ heme a | intracellular | - | GNIT_3561 | -
MNXR48752_i: L-glutamate:tRNA(Glu) ligase (AMP-forming) | ATP + L-glutamate + tRNA(Glu) ⇌ diphosphate(3-) + AMP + L-glutamyl-tRNA(Glu) | intracellular | 6.1.1.17, 6.1.1.24 | GNIT_1390 or MetaCyc_GJU2_1390_MONOMER | -
MNXR48203_i: L-glutamate-semialdehyde: NADP+ oxidoreductase(L-glutamyl-tRNA(Glu)-forming) | H(+) + NADPH + L-glutamyl-tRNA(Glu) ⇌ (S)-4-amino-5-oxopentanoic acid zwitterion + NADP(+) + tRNA(Glu) | intracellular | 1.2.1.70 | GNIT_2142 or MetaCyc_GJU2_2142_MONOMER | -
MNXR2422_i: (S)-4-Amino-5-oxopentanoate 4,5-aminomutase | 5-aminolevulinate ⇌ (S)-4-amino-5-oxopentanoic acid zwitterion | intracellular | 5.4.3.8 | GNIT_0437 or MetaCyc_GJU2_437_MONOMER | -
MNXR55401_i: protoheme ferro-lyase (protoporphyrin-forming) | 2 H(+) + heme b ⇌ Fe(2+) + Protoporphyrin | intracellular | 4.99.1.1 | GNIT_3132 or MetaCyc_GJU2_3132_MONOMER | -
MNXR55914_i: S-Adenosyl-L-methionine:uroporphyrin-III C-methyltransferase | H(+) + 2 H(+) + siroheme ⇌ Fe(2+) + sirohydrochlorin | intracellular | 4.99.1.4 | GNIT_2889 or MetaCyc_GJU2_2889_MONOMER | -
MNXR32398_i: S-Adenosyl-L-methionine:uroporphyrin-III C-methyltransferase | H(+) + NADH(2-) + sirohydrochlorin ⇌ NAD(+) + dihydrosirohydrochlorin | intracellular | 1.3.1.76, 2.1.1.107 | GNIT_2889 | -
MNXR32574_i: S-adenosyl-L-methionine:uroporphyrin-III C-methyltransferase | H(+) + 2 S-adenosyl-L-homocysteine + dihydrosirohydrochlorin ⇌ 2 S-adenosyl-L-methionine + uroporphyrinogen III(8-) | intracellular | 2.1.1.107 | GNIT_0205 or GNIT_2889 | -
MNXR1273_i: coproporphyrinogen-III:S-adenosyl-L-methionine oxidoreductase(decarboxylating) | 2 CO(2) + 2 5'-deoxyadenosine + protoporphyrinogen(2-) + 2 L-methionine zwitterion ⇌ 2 S-adenosyl-L-methionine + coproporphyrinogen III(4-) | intracellular | 1.3.99.22 | GNIT_0977 or GNIT_1554 or GNIT_0027 or MetaCyc_GJU2_977_MONOMER or MetaCyc_GJU2_1554_MONOMER | -
MNXR1272_i: Coproporphyrinogen:oxygen oxidoreductase(decarboxylating) | 2 H(+) + dioxygen + coproporphyrinogen III(4-) ⇌ 2 CO(2) + 2 H2O + protoporphyrinogen(2-) | intracellular | 1.3.3.3 | GNIT_0027 or GNIT_0977 or GNIT_1554 or MetaCyc_GJU2_27_MONOMER | -
MNXR5288_i: Uroporphyrinogen-III carboxy-lyase | 4 H(+) + uroporphyrinogen III(8-) ⇌ 4 CO(2) + coproporphyrinogen III(4-) | intracellular | 4.1.1.37 | GNIT_3148 or MetaCyc_GJU2_3148_MONOMER | -
MNXR5289_i: Uroporphyrinogen I carboxy-lyase | 4 H(+) + uroporphyrinogen I ⇌ 4 CO(2) + coproporphyrinogen I | intracellular | 4.1.1.37 | GNIT_3148 or MetaCyc_GJU2_3148_MONOMER | -
MNXR56673_i: protoporphyrinogen-IX:oxygen oxidoreductase | 3 hydrogen peroxide + Protoporphyrin ⇌ protoporphyrinogen(2-) + 3 dioxygen | intracellular | 1.3.3.4 | MetaCyc_GJU2_2140_MONOMER | -
MNXR5287_i: Hydroxymethylbilane hydro-lyase(cyclizing) | H2O + uroporphyrinogen III(8-) ⇌ preuroporphyrinogen(8-) | intracellular | 4.2.1.75 | GNIT_0206 | -
MNXR2980_i: porphobilinogen:(4-[2-carboxyethyl]-3-[carboxymethyl]pyrrol-2-yl)methyltransferase (hydrolysing) | H2O + 4 porphobilinogen(1-) ⇌ 4 NH4(+) + preuroporphyrinogen(8-) | intracellular | 2.5.1.61, 4.2.1.24, 4.3.1.8 | GNIT_0208 | -
MNXR59111_i: NADH:cob(III)alamine oxidoreductase | H(+) + 2 H2O + NAD(+) + 2 cob(II)alamin ⇌ 2 H(+) + NADH(2-) + 2 hydroxocobalamin | intracellular | 1.16.1.3 | GNIT_0641 | -
MNXR4380_i: 5-aminolevulinate hydro-lyase (adding 5-aminolevulinate and cyclizing; porphobilinogen-forming) | H(+) + 2 H2O + porphobilinogen(1-) ⇌ 2 5-aminolevulinate | intracellular | 4.2.1.24 | GNIT_0516 or MetaCyc_GJU2_516_MONOMER | -
MNXR468_i: adenosylcobyric acid:(R)-1-aminopropan-2-ol ligase (ADP-forming) | H(+) + adenosylcobinamide + ADP + phosphate ⇌ (2R)-2-hydroxypropylammonium + ATP + adenosylcobyrate | intracellular | 6.3.1.10 | GNIT_0871 | -
MNXR469_i: adenosylcobyric acid:(R)-1-aminopropan-2-yl phosphate ligase | H(+) + ADP + adenosylcobinamide phosphate(1-) + phosphate ⇌ (R)-1-ammoniopropan-2-yl phosphate(1-) + ATP + adenosylcobyrate | intracellular | 6.3.1.10 | GNIT_0871 or MetaCyc_GJU2_871_MONOMER | -
MNXR494_i: adenosylcobinamide amidohydrolase | H2O + adenosylcobinamide ⇌ (2R)-2-hydroxypropylammonium + adenosylcobyrate | intracellular | 3.5.1.90 | GNIT_0871 | -
MNXR36169_i: R05224 | 2 H2O + 2 ATP + 2 L-glutamine zwitterion + hydrogenobyrinate ⇌ 2 H(+) + 2 ADP + 2 L-glutamate + 2 phosphate + hydrogenobyrinate a,c-diamide | intracellular | 6.3.5.9 | MetaCyc_GJU2_2712_MONOMER | -

Genes: GNIT_0977, GNIT_1554, GNIT_0027, MetaCyc_GJU2_977_MONOMER, MetaCyc_GJU2_1554_MONOMER, GNIT_0641, MetaCyc_GJU2_27_MONOMER, GNIT_3560, MetaCyc_GJU2_3560_MONOMER, GNIT_3132, MetaCyc_GJU2_3132_MONOMER, GNIT_3148, MetaCyc_GJU2_3148_MONOMER, GNIT_0206, GNIT_0205, GNIT_2889, GNIT_0208, GNIT_0516, MetaCyc_GJU2_516_MONOMER, GNIT_0437, MetaCyc_GJU2_437_MONOMER, GNIT_2142, MetaCyc_GJU2_2142_MONOMER, GNIT_1390, MetaCyc_GJU2_1390_MONOMER, MetaCyc_GJU2_2889_MONOMER, GNIT_3561, GNIT_0871, MetaCyc_GJU2_871_MONOMER, MetaCyc_GJU2_2140_MONOMER, MetaCyc_GJU2_2712_MONOMER